Path2Models BMID000000140754: Lysine degradation
Organism: Leuconostoc citreum (strain KM20)
1 reaction and 1 gene.
The model assigns no subsystems; reactions are grouped by the KEGG pathway of their KEGG reaction, so a group may be only a fragment of its pathway. Arrows are two-way because the pipeline did not curate directions.

reaction | equation | compartment | EC | gene rule | PMID
Acetyl-CoA:acetyl-CoA C-acetyltransferase | CoA + acetoacetyl-CoA(4-) <-> 2 acetyl-CoA(4-) | intracellular | 2.3.1.16, 2.3.1.9 | LCK_01703 | -